arg_ana (SBRG/MetPath): genome-scale metabolic model of Escherichia coli str. K-12 substr. MG1655
File arg_ana.mat in the GitHub repository SBRG/MetPath.

The model has 2581 reactions, 1805 metabolites and 1366 genes. Metabolites by compartment: cytosol 1039, periplasm 442, extracellular space 324.

Subsystems (reactions, genes):
- Transport, Inner Membrane: 332, 248
- Exchange and demand reactions: 323, 0
- Transport, Outer Membrane Porin: 270, 7
- Glycerophospholipid Metabolism: 246, 24
- Cofactor and Prosthetic Group Biosynthesis: 219, 179
- Alternate Carbon Metabolism: 195, 178
- Nucleotide Salvage Pathway: 140, 78
- Cell Envelope Biosynthesis: 134, 53
- Inorganic Ion Transport and Metabolism: 112, 82
- Lipopolysaccharide Biosynthesis / Recycling: 71, 56
- Oxidative Phosphorylation: 52, 99
- Transport, Outer Membrane: 46, 24
- Membrane Lipid Metabolism: 41, 15
- Arginine and Proline Metabolism: 40, 41
- Murein Recycling: 38, 29
- Unassigned: 27, 34
- Purine and Pyrimidine Biosynthesis: 25, 22
- Tyrosine, Tryptophan, and Phenylalanine Metabolism: 23, 24
- tRNA Charging: 22, 24
- Glycolysis/Gluconeogenesis: 22, 33
- Threonine and Lysine Metabolism: 19, 20
- Valine, Leucine, and Isoleucine Metabolism: 16, 15
- Methionine Metabolism: 15, 15
- Murein Biosynthesis: 15, 10
- Citric Acid Cycle: 14, 22
- Glycine and Serine Metabolism: 14, 15
- Nitrogen Metabolism: 13, 16
- Cysteine Metabolism: 13, 25
- Pentose Phosphate Pathway: 12, 15
- Pyruvate Metabolism: 10, 39
- Histidine Metabolism: 10, 9
- Methylglyoxal Metabolism: 9, 8
- Alanine and Aspartate Metabolism: 9, 12
- Folate Metabolism: 9, 10
- Anaplerotic Reactions: 8, 10
- Intracellular demand: 6, 0
- Glutamate Metabolism: 6, 11
- Glyoxylate Metabolism: 4, 4
- Extracellular exchange: 1, 0